Chlorocyclohexane and chlorobenzene degradation - Agrobacterium sp. RAC06
KEGG pathway agc00361
Organism: Agrobacterium sp. RAC06 (Prokaryotes > Bacteria > Alphaproteobacteria > Agrobacterium)
Genes are placed on KEGG's reference pathway by orthology. The organism may not use every step.
Class: Metabolism > Xenobiotics biodegradation and metabolism

Reactions:
  2-Chloromaleylacetate => 2-Maleylacetate. 2-Chloromaleylacetate + NADH <=> 2-Maleylacetate + NAD+ + Cl- (R05355, EC 1.3.1.32). Catalysed by maleylacetate reductase: macA (BSY240_3589).
  Benzene-1,2,4-triol => 2-Maleylacetate. Benzene-1,2,4-triol + Oxygen <=> 2-Maleylacetate (R03891, EC 1.13.11.37). Catalysed by hydroxyquinol 1,2-dioxygenase: BSY240_3579, BSY240_3582, BSY240_3590.
  2,5-Dichloro-carboxymethylenebut-2-en-4-olide => 2,5-Dichloro-4-oxohex-2-enedioate. 2,5-Dichloro-carboxymethylenebut-2-en-4-olide + H2O <=> 2,5-Dichloro-4-oxohex-2-enedioate (R06835, EC 3.1.1.45). Catalysed by carboxymethylenebutenolidase: BSY240_1870.
  2,5-Dichloro-4-oxohex-2-enedioate => 2-Chloro-3-oxoadipate. 2,5-Dichloro-4-oxohex-2-enedioate + 2 NADH + 2 H+ <=> 2-Chloro-3-oxoadipate + Hydrochloric acid + 2 NAD+ (R06848, EC 1.3.1.32). Catalysed by maleylacetate reductase: macA.
  Chloroacetic acid => Glycolate. Chloroacetic acid + H2O <=> Glycolate + Hydrochloric acid (R05287, EC 3.8.1.2). Catalysed by 2-haloacid dehalogenase: dehII (BSY240_1482).
  cis-2-Chloro-4-carboxymethylenebut-2-en-1,4-olide => 2-Chloromaleylacetate. cis-2-Chloro-4-carboxymethylenebut-2-en-1,4-olide + H2O <=> 2-Chloromaleylacetate (R05511, EC 3.1.1.45). Catalysed by carboxymethylenebutenolidase: BSY240_1870.
  trans-4-Carboxymethylenebut-2-en-4-olide => 2-Maleylacetate. trans-4-Carboxymethylenebut-2-en-4-olide + H2O <=> 2-Maleylacetate (R06838, EC 3.1.1.45). Catalysed by carboxymethylenebutenolidase: BSY240_1870.
  2,4-Dichlorophenol => 3,5-Dichlorocatechol. 2,4-Dichlorophenol + Oxygen + NADPH + H+ <=> 3,5-Dichlorocatechol + NADP+ + H2O (R03997, EC 1.14.13.20). Catalysed by 2,4-dichlorophenol 6-monooxygenase: tfdB (BSY240_3583).
  4-Chlorophenol => 4-Chlorocatechol. 4-Chlorophenol + Oxygen + NADPH + H+ <=> 4-Chlorocatechol + NADP+ + H2O (R05441, EC 1.14.13.20). Catalysed by 2,4-dichlorophenol 6-monooxygenase: tfdB.
  cis-4-Carboxymethylenebut-2-en-4-olide => 2-Maleylacetate. cis-4-Carboxymethylenebut-2-en-4-olide + H2O <=> 2-Maleylacetate (R03893, EC 3.1.1.45). Catalysed by carboxymethylenebutenolidase: BSY240_1870.
  Protoanemonin => cis-Acetylacrylate. Protoanemonin + H2O <=> cis-Acetylacrylate (R05510, EC 3.1.1.45). Catalysed by carboxymethylenebutenolidase: BSY240_1870.
  4-Chlorocatechol => 5-Chloro-2-hydroxymuconic semialdehyde. 4-Chlorocatechol + Oxygen <=> 5-Chloro-2-hydroxymuconic semialdehyde (R05406, EC 1.13.11.2). Catalysed by catechol 2,3-dioxygenase: BSY240_1598, BSY240_1754.
  2,3,5-Trichlorodienelactone => 2,3,5-Trichloromaleylacetate. 2,3,5-Trichlorodienelactone + H2O <=> 2,3,5-Trichloromaleylacetate (R09136, EC 3.1.1.45). Catalysed by carboxymethylenebutenolidase: BSY240_1870.
  2,3,5-Trichloromaleylacetate => 2,4-Dichloro-3-oxoadipate. 2,3,5-Trichloromaleylacetate + 2 NADH + 2 H+ <=> 2,4-Dichloro-3-oxoadipate + 2 NAD+ + Hydrochloric acid (R09137, EC 1.3.1.32). Catalysed by maleylacetate reductase: macA.
  2,3,5-Trichloromaleylacetate => 2,4-Dichloro-3-oxoadipate. 2,3,5-Trichloromaleylacetate + 2 NADPH + 2 H+ <=> 2,4-Dichloro-3-oxoadipate + 2 NADP+ + Hydrochloric acid (R09138, EC 1.3.1.32). Catalysed by maleylacetate reductase: macA.

Other genes on the map:
  BSY240_1613: HAD hydrolase, IA, variant 3 family protein
